iAZ900 (updated from PMID: 21190580 with breaking some cycles) (auz107/DS_Lab): Fatty Acid  Biosynthesis
Organism: Saccharomyces cerevisiae S288C
63 reactions and 22 genes.

reaction | equation | compartment | EC | gene rule | PMID
ACACT1: acetyl CoA C acetyltransferase | 2 Acetyl CoA → Acetoacetyl CoA + CoA | cytosol | 2.3.1.9 | ERG10 | -
ACACT1m: acetyl CoA C acetyltransferase mitochondrial | 2 Acetyl CoA → Acetoacetyl CoA + CoA | mitochondria | 2.3.1.9 | ERG10 | -
ACCOACr: acetyl CoA carboxylase reversible reaction | Acetyl CoA + ATP + Bicarbonate ⇌ ADP + H + Malonyl CoA + Phosphate | cytosol | 6.4.1.2 | ACC1 | -
FAS100: fatty acid synthase n C100 | 3 H + Malonyl CoA + 2 Nicotinamide adenine dinucleotide phosphate reduced + octanoate n C80 → CO2 + CoA + Decanoate n C100 + H2O + 2 NADP+ | cytosol | 2.3.1.85 | ACB1 and ACC1 and (FAS1 and FAS2) | -
FAS120: fatty acid synthase n C120 | Decanoate n C100 + 3 H + Malonyl CoA + 2 Nicotinamide adenine dinucleotide phosphate reduced → CO2 + CoA + Dodecanoate n C120 + H2O + 2 NADP+ | cytosol | 2.3.1.85 | ACB1 and ACC1 and (FAS1 and FAS2) | -
FA120ACPH: fatty acyl ACP hydrolase | Dodecanoyl ACP n C120ACP + H2O ⇌ acyl carrier protein + Dodecanoate n C120 + H | cytosol | 3.1.2.14 | FAS1 and FAS2 | -
ACOATA: Acetyl CoA ACP transacylase | acyl carrier protein + Acetyl CoA ⇌ Acetyl ACP + CoA | cytosol | 2.3.1.38 | FAS1 and FAS2 | -
FA140ACPH: fatty acyl ACP hydrolase | H2O + Myristoyl ACP n C140ACP ⇌ acyl carrier protein + H + tetradecanoate n C140 | cytosol | 3.1.2.14 | FAS1 and FAS2 | -
FA141ACPH: fatty acyl ACP hydrolase | H2O + cis tetradec 7 enoyl acyl carrier protein n C141 ⇌ acyl carrier protein + H + tetradecenoate n C141 | cytosol | 3.1.2.14 | FAS1 and FAS2 | -
FA160ACPH: fatty acyl ACP hydrolase | H2O + Palmitoyl ACP n C160ACP ⇌ acyl carrier protein + H + Hexadecanoate n C160 | cytosol | 3.1.2.14 | FAS1 and FAS2 | -
FA161ACPH: fatty acyl ACP hydrolase | H2O + cis hexadec 9 enoyl acyl carrier protein n C161 ⇌ acyl carrier protein + H + Hexadecenoate n C161 | cytosol | 3.1.2.14 | FAS1 and FAS2 | -
FA180ACPH: fatty acyl ACP hydrolase | H2O + Octadecanoyl ACP n C180ACP ⇌ acyl carrier protein + H + octadecanoate n C180 | cytosol | 3.1.2.14 | FAS1 and FAS2 | -
FA181ACPH: fatty acyl ACP hydrolase | H2O + cis octadec 11 enoyl acyl carrier protein n C181 ⇌ acyl carrier protein + H + octadecenoate n C181 | cytosol | 3.1.2.14 | FAS1 and FAS2 | -
FA182ACPH: fatty acyl ACP hydrolase | H2O + Octadecynoyl ACP n C182ACP ⇌ acyl carrier protein + H + octadecadienoate n C182 | cytosol | 3.1.2.14 | FAS1 and FAS2 | -
MCOATA: Malonyl CoA ACP transacylase | acyl carrier protein + Malonyl CoA ⇌ CoA + Malonyl acyl carrier protein | cytosol | 2.3.1.39 | FAS1 and FAS2 | -
FACOAL182: fatty acid CoA ligase octadecynoate | ATP + CoA + octadecadienoate n C182 ⇌ AMP + Octadecynoyl CoA n C182CoA + Diphosphate | cytosol | 6.2.1.3 | FAA1 or FAA4 or FAA3 | -
FACOAL181: fatty acid CoA ligase octadecenoate | ATP + CoA + octadecenoate n C181 ⇌ AMP + Octadecenoyl CoA n C181CoA + Diphosphate | cytosol | 6.2.1.3 | FAA1 or FAA3 or FAA4 | -
DESAT18_2: Oleoyl CoA desaturase n C181CoA n C182CoA | H + Nicotinamide adenine dinucleotide phosphate reduced + O2 + Octadecenoyl CoA n C181CoA → 2 H2O + NADP+ + Octadecynoyl CoA n C182CoA | cytosol | 1.14.19.1 | - | -
FACOAL180: fatty acid CoA ligase octadecanoate | ATP + CoA + octadecanoate n C180 ⇌ AMP + Diphosphate + Stearoyl CoA n C180CoA | cytosol | 6.2.1.3 | FAA1 or FAA3 or FAA4 | -
DESAT18: stearoyl CoA desaturase n C180CoA n C181CoA | H + Nicotinamide adenine dinucleotide phosphate reduced + O2 + Stearoyl CoA n C180CoA → 2 H2O + NADP+ + Octadecenoyl CoA n C181CoA | cytosol | 1.14.19.1 | OLE1 | -
FAS240_L: fatty acid synthase n C240 lumped reaction | 9 H + 3 Malonyl CoA + 6 Nicotinamide adenine dinucleotide phosphate reduced + octadecanoate n C180 → 3 CO2 + 3 CoA + 3 H2O + 6 NADP+ + tetracosanoate n C240 | cytosol | 2.3.1.85 | ELO2 and ELO3 and TSC13 | -
FAS260: fatty acid synthase n C260 | 3 H + Malonyl CoA + 2 Nicotinamide adenine dinucleotide phosphate reduced + tetracosanoate n C240 → CO2 + CoA + H2O + hexacosanoate n C260 + 2 NADP+ | cytosol | 2.3.1.85 | ELO2 and ELO3 and TSC13 | -
FACOAL161: fatty acid CoA ligase hexadecenoate | ATP + CoA + Hexadecenoate n C161 ⇌ AMP + Hexadecenoyl CoA n C161CoA + Diphosphate | cytosol | 6.2.1.3 | FAA1 or FAA3 or FAA4 | -
FACOAL160: fatty acid CoA ligase hexadecanoate | ATP + CoA + Hexadecanoate n C160 ⇌ AMP + Palmitoyl CoA n C160CoA + Diphosphate | cytosol | 6.2.1.3 | FAA1 or FAA3 or FAA4 | -
DESAT16: Palmitoyl CoA desaturase n C160CoA n C161CoA | H + Nicotinamide adenine dinucleotide phosphate reduced + O2 + Palmitoyl CoA n C160CoA → 2 H2O + Hexadecenoyl CoA n C161CoA + NADP+ | cytosol | 1.14.19.1 | OLE1 | -
FAS180COA: fatty acyl CoA synthase n C180CoA | 3 H + Malonyl CoA + 2 Nicotinamide adenine dinucleotide phosphate reduced + Palmitoyl CoA n C160CoA → CO2 + CoA + H2O + 2 NADP+ + Stearoyl CoA n C180CoA | cytosol | 2.3.1.86 | ACB1 and ACC1 and (FAS1 and FAS2) | -
FAS180: fatty acid synthase n C180 | 3 H + Hexadecanoate n C160 + Malonyl CoA + 2 Nicotinamide adenine dinucleotide phosphate reduced → CO2 + CoA + H2O + 2 NADP+ + octadecanoate n C180 | cytosol | 2.3.1.85 | ACB1 and ACC1 and (FAS1 and FAS2) | -
FAS181: fatty acid synthase n C181 | 4 H + Hexadecanoate n C160 + Malonyl CoA + 3 Nicotinamide adenine dinucleotide phosphate reduced + O2 → CO2 + CoA + 3 H2O + 3 NADP+ + octadecenoate n C181 | cytosol | 2.3.1.85 | ELO1 | -
FACOAL141: fatty acid CoA ligase tetradecenoate | ATP + CoA + tetradecenoate n C141 ⇌ AMP + Diphosphate + Tetradecenoyl CoA n C141CoA | cytosol | 6.2.1.3 | FAA1 or FAA3 or FAA4 | -
FACOAL140: fatty acid CoA ligase tetradecanoate | ATP + CoA + tetradecanoate n C140 ⇌ AMP + Diphosphate + Tetradecanoyl CoA n C140CoA | cytosol | 6.2.1.3 | FAA1 or FAA3 or FAA4 | -
DESAT14: Myristicoyl CoA desaturase n C140CoA n C141CoA | H + Nicotinamide adenine dinucleotide phosphate reduced + O2 + Tetradecanoyl CoA n C140CoA → 2 H2O + NADP+ + Tetradecenoyl CoA n C141CoA | cytosol | 1.14.19.1 | - | -
FAS160COA: fatty acyl CoA synthase n C160CoA | 3 H + Malonyl CoA + 2 Nicotinamide adenine dinucleotide phosphate reduced + Tetradecanoyl CoA n C140CoA → CO2 + CoA + H2O + 2 NADP+ + Palmitoyl CoA n C160CoA | cytosol | 2.3.1.86 | ACB1 and ACC1 and (FAS1 and FAS2) | -
FAS160: fatty acid synthase n C160 | 3 H + Malonyl CoA + 2 Nicotinamide adenine dinucleotide phosphate reduced + tetradecanoate n C140 → CO2 + CoA + H2O + Hexadecanoate n C160 + 2 NADP+ | cytosol | 2.3.1.85 | ACB1 and ACC1 and (FAS1 and FAS2) | -
FAS161: fatty acid synthase n C161 | 4 H + Malonyl CoA + 3 Nicotinamide adenine dinucleotide phosphate reduced + O2 + tetradecanoate n C140 → CO2 + CoA + 3 H2O + Hexadecenoate n C161 + 3 NADP+ | cytosol | 2.3.1.85 | ELO1 | -
FAS140: fatty acid synthase n C140 | Dodecanoate n C120 + 3 H + Malonyl CoA + 2 Nicotinamide adenine dinucleotide phosphate reduced → CO2 + CoA + H2O + 2 NADP+ + tetradecanoate n C140 | cytosol | 2.3.1.85 | ACB1 and ACC1 and (FAS1 and FAS2) | -
FAS141: fatty acid synthase n C141 | Dodecanoate n C120 + 4 H + Malonyl CoA + 3 Nicotinamide adenine dinucleotide phosphate reduced + O2 → CO2 + CoA + 3 H2O + 3 NADP+ + tetradecenoate n C141 | cytosol | 2.3.1.85 | ELO1 | -
FAS100COA: fatty acyl CoA synthase n C100CoA | 3 H + Malonyl CoA + 2 Nicotinamide adenine dinucleotide phosphate reduced + Octanoyl CoA n C80CoA → CO2 + CoA + Decanoyl CoA n C100CoA + H2O + 2 NADP+ | cytosol | 2.3.1.86 | ACB1 and ACC1 and (FAS1 and FAS2) | -
FAS120COA: fatty acyl CoA synthase n C120CoA | Decanoyl CoA n C100CoA + 3 H + Malonyl CoA + 2 Nicotinamide adenine dinucleotide phosphate reduced → CO2 + CoA + Dodecanoyl CoA n C120CoA + H2O + 2 NADP+ | cytosol | 2.3.1.86 | ACB1 and ACC1 and (FAS1 and FAS2) | -
FAS140COA: fatty acyl CoA synthase n C140CoA | Dodecanoyl CoA n C120CoA + 3 H + Malonyl CoA + 2 Nicotinamide adenine dinucleotide phosphate reduced → CO2 + CoA + H2O + 2 NADP+ + Tetradecanoyl CoA n C140CoA | cytosol | 2.3.1.86 | ACB1 and ACC1 and (FAS1 and FAS2) | -
FAS80_L: fatty acid synthase n C80 lumped reaction | Acetyl CoA + 8 H + 3 Malonyl CoA + 6 Nicotinamide adenine dinucleotide phosphate reduced → 3 CO2 + 4 CoA + 2 H2O + 6 NADP+ + octanoate n C80 | cytosol | 2.3.1.85 | ACB1 and ACC1 and (FAS1 and FAS2) | -
FAS80COA_L: fatty acyl CoA synthase n C80CoA lumped reaction | Acetyl CoA + 9 H + 3 Malonyl CoA + 6 Nicotinamide adenine dinucleotide phosphate reduced → 3 CO2 + 3 CoA + 3 H2O + 6 NADP+ + Octanoyl CoA n C80CoA | cytosol | 2.3.1.86 | ACB1 and ACC1 and (FAS1 and FAS2) | -
ACCOACrm: Acetyl Coa carboxylase mitochondrial | Acetyl CoA + ATP + Bicarbonate ⇌ ADP + H + Malonyl CoA + Phosphate | mitochondria | 6.4.1.2 | HFA1 | -
MCOATAm: Malonyl CoA ACP transacylase mitochondrial | acyl carrier protein + Malonyl CoA ⇌ CoA + Malonyl acyl carrier protein | mitochondria | 2.3.1.39 | ACP1 and CEM1 and HTD2 and MCT1 and ETR1 and OAR1 | -
FAS100ACPm: fatty acyl ACP synthase n C100ACP mitochondrial | 3 H + Malonyl acyl carrier protein + 2 Nicotinamide adenine dinucleotide phosphate reduced + Octanoyl ACP n C80ACP → acyl carrier protein + CO2 + Decanoyl ACP n C100ACP + H2O + 2 NADP+ | mitochondria | - | ACP1 and CEM1 and HTD2 and MCT1 and ETR1 and OAR1 | -
ACOATAm: Acetyl CoA ACP transacylase | acyl carrier protein + Acetyl CoA ⇌ Acetyl ACP + CoA | mitochondria | 2.3.1.41 | ACP1 and CEM1 and HTD2 and MCT1 and ETR1 and OAR1 | -
FAS80ACPm_L: fatty acyl ACP synthase n C80ACP mitochondrial lumped reaction | Acetyl ACP + 9 H + 3 Malonyl acyl carrier protein + 6 Nicotinamide adenine dinucleotide phosphate reduced → 3 acyl carrier protein + 3 CO2 + 3 H2O + 6 NADP+ + Octanoyl ACP n C80ACP | mitochondria | - | ACP1 and CEM1 and HTD2 and MCT1 and ETR1 and OAR1 | -
FAS120ACPm: fatty acyl ACP synthase n C120ACP mitochondrial | Decanoyl ACP n C100ACP + 3 H + Malonyl acyl carrier protein + 2 Nicotinamide adenine dinucleotide phosphate reduced → acyl carrier protein + CO2 + Dodecanoyl ACP n C120ACP + H2O + 2 NADP+ | mitochondria | - | ACP1 and CEM1 and HTD2 and MCT1 and ETR1 and OAR1 | -
FAS140ACPm: fatty acyl ACP synthase n C140ACP mitochondrial | Dodecanoyl ACP n C120ACP + 3 H + Malonyl acyl carrier protein + 2 Nicotinamide adenine dinucleotide phosphate reduced → acyl carrier protein + CO2 + H2O + Myristoyl ACP n C140ACP + 2 NADP+ | mitochondria | - | ACP1 and CEM1 and HTD2 and MCT1 and ETR1 and OAR1 | -
FAS160ACPm: fatty acyl ACP synthase n C160ACP mitochondrial | 3 H + Malonyl acyl carrier protein + Myristoyl ACP n C140ACP + 2 Nicotinamide adenine dinucleotide phosphate reduced → acyl carrier protein + CO2 + H2O + 2 NADP+ + Palmitoyl ACP n C160ACP | mitochondria | - | ACP1 and CEM1 and HTD2 and MCT1 and ETR1 and OAR1 | -
FAS180ACPm: fatty acyl ACP synthase n C180ACP mitochondrial | 3 H + Malonyl acyl carrier protein + 2 Nicotinamide adenine dinucleotide phosphate reduced + Palmitoyl ACP n C160ACP → acyl carrier protein + CO2 + H2O + 2 NADP+ + Octadecanoyl ACP n C180ACP | mitochondria | - | ACP1 and CEM1 and HTD2 and MCT1 and ETR1 and OAR1 | -
FAS181ACPm: fatty acyl ACP synthase n C181ACP mitochondrial | 4 H + Malonyl acyl carrier protein + 3 Nicotinamide adenine dinucleotide phosphate reduced + O2 + Palmitoyl ACP n C160ACP → acyl carrier protein + CO2 + 3 H2O + 3 NADP+ + cis octadec 11 enoyl acyl carrier protein n C181 | mitochondria | - | ACP1 and CEM1 and HTD2 and MCT1 and ETR1 and OAR1 | -
FAS182ACPm: fatty acyl ACP synthase n C182ACP mitochondrial | 5 H + Malonyl acyl carrier protein + 4 Nicotinamide adenine dinucleotide phosphate reduced + 2 O2 + Palmitoyl ACP n C160ACP → acyl carrier protein + CO2 + 5 H2O + 4 NADP+ + Octadecynoyl ACP n C182ACP | mitochondria | - | ACP1 and CEM1 and HTD2 and MCT1 and ETR1 and OAR1 | -
FAS161ACPm: fatty acyl ACP synthase n C161ACP mitochondrial | 4 H + Malonyl acyl carrier protein + Myristoyl ACP n C140ACP + 3 Nicotinamide adenine dinucleotide phosphate reduced + O2 → acyl carrier protein + CO2 + 3 H2O + cis hexadec 9 enoyl acyl carrier protein n C161 + 3 NADP+ | mitochondria | - | ACP1 and CEM1 and HTD2 and MCT1 and ETR1 and OAR1 | -
FAS141ACPm: fatty acyl ACP synthase n C141ACP mitochondrial | Dodecanoyl ACP n C120ACP + 4 H + Malonyl acyl carrier protein + 3 Nicotinamide adenine dinucleotide phosphate reduced + O2 → acyl carrier protein + CO2 + 3 H2O + 3 NADP+ + cis tetradec 7 enoyl acyl carrier protein n C141 | mitochondria | - | ACP1 and CEM1 and HTD2 and MCT1 and ETR1 and OAR1 | -
FACOAL100p: fatty acid CoA ligase decanoate peroxisomal | ATP + CoA + Decanoate n C100 ⇌ AMP + Decanoyl CoA n C100CoA + Diphosphate | peroxisome | 6.2.1.3 | FAA2 | -
FACOAL120p: fatty acid CoA ligase dodecanoate peroxisomal | ATP + CoA + Dodecanoate n C120 ⇌ AMP + Dodecanoyl CoA n C120CoA + Diphosphate | peroxisome | 6.2.1.3 | FAA2 | -
FACOAL140p: fatty acid CoA ligase tetradecanoate peroxisomal | ATP + CoA + tetradecanoate n C140 ⇌ AMP + Diphosphate + Tetradecanoyl CoA n C140CoA | peroxisome | 6.2.1.3 | FAA2 | -
FACOAL141p: fatty acid CoA ligase tetradecenoate peroxisomal | ATP + CoA + tetradecenoate n C141 ⇌ AMP + Diphosphate + Tetradecenoyl CoA n C141CoA | peroxisome | 6.2.1.3 | FAA2 | -
FACOAL160p: fatty acid CoA ligase hexadecanoate peroxisomal | ATP + CoA + Hexadecanoate n C160 ⇌ AMP + Palmitoyl CoA n C160CoA + Diphosphate | peroxisome | 6.2.1.3 | FAA2 | -
FACOAL161p: fatty acid CoA ligase hexadecenoate peroxisomal | ATP + CoA + Hexadecenoate n C161 ⇌ AMP + Hexadecenoyl CoA n C161CoA + Diphosphate | peroxisome | 6.2.1.3 | FAA2 | -
FACOAL240p: fatty acid CoA ligase n C240 peroxisomal | ATP + CoA + tetracosanoate n C240 ⇌ AMP + Diphosphate + tetracosanoyl CoA n C240CoA | peroxisome | 6.2.1.3 | FAT1 | -
FACOAL260p: fatty acid CoA ligase n C260 peroxisomal | ATP + CoA + hexacosanoate n C260 ⇌ AMP + Hexacosanoyl CoA n C260CoA + Diphosphate | peroxisome | 6.2.1.3 | FAT1 | -
FACOAL80p: fatty acid CoA ligase octanoate peroxisomal | ATP + CoA + octanoate n C80 ⇌ AMP + Octanoyl CoA n C80CoA + Diphosphate | peroxisome | 6.2.1.2 | FAA2 | -